One subsystem of AGORA2 Staphylococcus aureus M1007, a genome-scale metabolic model of Staphylococcus aureus M1007, version 2.01: 17 reactions and 16 genes.

reaction | equation | compartment | EC | gene rule | PMID
ATP phosphoribosyltransferase | ATP + 5-Phospho-alpha-D-ribose 1-diphosphate => Diphosphate + 1-(5-Phosphoribosyl)-ATP | cytosol | 2.4.2.17 | 1158707.3.520_2.peg | -
phosphoribosyl-ATP pyrophosphatase | H2O + 1-(5-Phosphoribosyl)-ATP => H+ + Diphosphate + 1-(5-Phosphoribosyl)-AMP | cytosol | 3.6.1.31 | 1158707.3.512_5_4.peg | -
phosphoribosyl-AMP cyclohydrolase | H2O + 1-(5-Phosphoribosyl)-AMP => 1-(5-Phosphoribosyl)-5-[(5-phosphoribosylamino)methylideneamino]imidazole-4-carboxamide | cytosol | 3.5.4.19 | 1158707.3.512_5_4.peg | -
1-(5-phosphoribosyl)-5-[(5-phosphoribosylamino)methylideneamino)imidazole-4-carboxamide isomerase | 1-(5-Phosphoribosyl)-5-[(5-phosphoribosylamino)methylideneamino]imidazole-4-carboxamide <=> 5-[(5-phospho-1-deoxyribulos-1-ylamino)methylideneamino]-1-(5-phosphoribosyl)imidazole-4-carboxamide | cytosol | 5.3.1.16 | 1158707.3.514_6.peg | -
Imidazole-glycerol-3-phosphate synthase | L-glutamine + 5-[(5-phospho-1-deoxyribulos-1-ylamino)methylideneamino]-1-(5-phosphoribosyl)imidazole-4-carboxamide => 5-Amino-1-(5-Phospho-D-ribosyl)imidazole-4-carboxamide + D-erythro-1-(Imidazol-4-yl)glycerol 3-phosphate + L-glutamate + H+ | cytosol | 2.4.2.- | 1158707.3.515_7.peg | -
imidazoleglycerol-phosphate dehydratase | D-erythro-1-(Imidazol-4-yl)glycerol 3-phosphate => H2O + 3-(Imidazol-4-yl)-2-oxopropyl phosphate | cytosol | 4.2.1.19 | 1158707.3.516_8.peg | -
Histidinol-phosphate aminotransferase (EC 2.6.1.9) | 2-Oxoglutarate + L-Histidinol phosphate <=> L-glutamate + 3-(Imidazol-4-yl)-2-oxopropyl phosphate | cytosol | 2.6.1.9 | U51_RS06125 and U51_RS10190 | -
histidinol-phosphatase | H2O + L-Histidinol phosphate => L-Histidinol + phosphate | cytosol | 3.1.3.15 | - | -
histidinol dehydrogenase | H2O + L-Histidinol + 2 NAD+ => 3 H+ + L-histidine + 2 NADH | cytosol | 1.1.1.23 | 1158707.3.518_15.peg | -
Histidase | L-histidine => Ammonium + Urocanate | cytosol | 4.3.1.3 | U51_RS06355 | -
Urocanase | H2O + Urocanate => 4-Imidazolone-5-propanoate | cytosol | 4.2.1.49 | U51_RS04200 | -
Imidazolonepropionase | 4-Imidazolone-5-propanoate + H2O => N-Formimidoyl-L-glutamate + H+ | cytosol | 3.5.2.7 | U51_RS04195 | -
formimidoylglutamase | N-Formimidoyl-L-glutamate + H2O + H+ => Formamide + L-glutamate | cytosol | 3.5.3.8 | U51_RS04215 | -
L-histidinol:NAD+ oxidoreductase | L-Histidinol + NAD+ <=> H+ + L-Histidinal + NADH | cytosol | - | U51_RS06130 | -
L-histidinal:NAD+ oxidoreductase | H2O + L-Histidinal + NAD+ => 2 H+ + L-histidine + NADH | cytosol | - | U51_RS06130 | -
Imidazole Acetaldeyde Dehydrogenase | H2O + imidazole-4-acetaldehyde + NAD+ => 2 H+ + imidazol-4-ylacetate + NADH | cytosol | 1.2.1.3 | U51_RS17140 or U51_RS18210 | -
iad[c] amidohydrolase | H2O + Indole-3-acetamide => indole-3-acetate + Ammonium | cytosol | 3.5.1.4 | U51_RS17705 | -

Subsystem: Histidine metabolism